One subsystem of Geobacter metallireducens GS-15 (matthiaskoenig/cy3sbml), a genome-scale metabolic model of Geobacter metallireducens GS-15: 7 reactions.
The model file names no subsystems; reactions are grouped by the subsystem or pathway that their identifiers have in BiGG, VMH, KEGG or MetaCyc, so a group may be only a fragment of its pathway.

reaction | equation | compartment | EC | gene rule | PMID
acetate kinase | Acetate + ATP <-> Acetyl phosphate + ADP | cytosol | 2.7.2.1, 2.7.2.15 | - | -
phosphotransacetylase | Acetyl-CoA + Phosphate <-> Acetyl phosphate + CoA | cytosol | 2.3.1.8 | - | -
acetyl-CoA synthetase | Acetate + ATP + CoA -> Acetyl-CoA + Diphosphate + AMP | cytosol | 6.2.1.1 | - | -
pyruvate synthase | Pyruvate + CoA + 2 flavodoxin semi oxidized <-> Acetyl-CoA + CO2 + 2 Flavodoxin reduced + H+ | cytosol | - | - | -
succinyl-CoA:acetate CoA transferase | Acetate + Succinyl-CoA <-> Acetyl-CoA + Succinate | cytosol | 2.8.3.18 | - | -
alcohol dehydrogenase (ethanol) | Ethanol + NAD+ <-> H+ + NADH + Acetaldehyde | cytosol | 1.1.1.1, 1.1.1.71 | - | -
Lactate racemase | L-Lactate <-> D-Lactate | cytosol | 5.1.2.1 | - | -

Subsystem: Pyruvate metabolism